# Metabolic pathways - Halomonas qinghailakensis (part 5 of 5)
KEGG pathway hqn01100
Organism: Halomonas qinghailakensis (Prokaryotes > Bacteria > other Gammaproteobacteria > Halomonas)
Projected from a reference pathway through KEGG orthologs, so not all of it need apply to this organism.
Only part of this genome's gene assignments is listed here.

[Further reactions]
- Hydroxyproline <=> L-1-Pyrroline-3-hydroxy-5-carboxylate. Hydroxyproline + NAD+ <=> L-1-Pyrroline-3-hydroxy-5-carboxylate + NADH + H+ (R03291, EC 1.5.1.2). Catalysed by pyrroline-5-carboxylate reductase: proC.
- Hydroxyproline <=> L-1-Pyrroline-3-hydroxy-5-carboxylate. Hydroxyproline + NADP+ <=> L-1-Pyrroline-3-hydroxy-5-carboxylate + NADPH + H+ (R03293, EC 1.5.1.2). Catalysed by pyrroline-5-carboxylate reductase: proC.
- alpha-D-Ribose 1-phosphate <=> D-Ribose 5-phosphate (R01057, EC 5.4.2.2). Catalysed by phosphoglucomutase: pgm.
- UMP <=> UTP. UTP + H2O <=> UMP + Diphosphate (R00662, EC 3.6.1.9). Catalysed by nucleoside triphosphate diphosphatase: mazG.
- UMP <=> Uridine. UMP + H2O <=> Uridine + Orthophosphate (R00963, EC 3.1.3.5). Catalysed by 5'/3'-nucleotidase: surE.
- UMP <=> Uracil. UMP + Diphosphate <=> Uracil + 5-Phospho-alpha-D-ribose 1-diphosphate (R00966, EC 2.4.2.9). Catalysed by uracil phosphoribosyltransferase: upp (M0220_00030).
- UMP <=> Uracil. UMP + H2O <=> Uracil + D-Ribose 5-phosphate (R12955, EC 3.2.2.10). Catalysed by pyrimidine/purine-5'-nucleotide nucleosidase: ppnN.
- Thiamin diphosphate <=> Thiamin monophosphate. Thiamin diphosphate + H2O <=> Thiamin monophosphate + Orthophosphate (R00615, EC 3.6.1.-). Catalysed by ribosome biogenesis GTPase / thiamine phosphate phosphatase: rsgA.
- Thiamin diphosphate <=> Thiamin triphosphate. Thiamin diphosphate + ADP <=> Thiamin triphosphate + AMP (R11319, EC 2.7.4.3). Catalysed by adenylate kinase: adk.
- Menaquinone <=> Menaquinol. Menaquinone + H+ + NADH <=> Menaquinol + NAD+ (R02964, EC 1.6.5.2). Catalysed by NAD(P)H dehydrogenase (quinone): wrbA (M0220_12650), wrbA (M0220_16520).
- 2-Polyprenyl-6-methoxyphenol <=> 2-Polyprenyl-6-methoxy-1,4-benzoquinone. 2-Polyprenyl-6-methoxyphenol + Oxygen <=> 2-Polyprenyl-6-methoxy-1,4-benzoquinone + H2O (R08773, EC 1.14.13.-). Catalysed by 2-octaprenyl-6-methoxyphenol hydroxylase: ubiH.
- 2-Polyprenyl-6-methoxy-1,4-benzoquinone <=> 2-Polyprenyl-3-methyl-6-methoxy-1,4-benzoquinone. 2-Polyprenyl-6-methoxy-1,4-benzoquinone + S-Adenosyl-L-methionine <=> 2-Polyprenyl-3-methyl-6-methoxy-1,4-benzoquinone + S-Adenosyl-L-homocysteine (R08774). Catalysed by demethylmenaquinone methyltransferase / 2-methoxy-6-polyprenyl-1,4-benzoquinol methylase: ubiE.
- Links Ubiquinol and Ubiquinone. 2 Ubiquinol + Oxygen + 4 H+ <=> 2 Ubiquinone + 2 H2O + 4 H+ (R11325, EC 7.1.1.7). Catalysed by cytochrome bd ubiquinol oxidase subunit II: cydB (M0220_09465), cydB (M0220_16610).
- UDP-N-acetylmuramoyl-L-alanyl-D-glutamyl-6-carboxy-L-lysyl-D-alanyl-D-alanine <=> Undecaprenyl-diphospho-N-acetylmuramoyl-L-alanyl-D-glutamyl-meso-2,6-diaminopimeloyl-D-alanyl-D-alanine. UDP-N-acetylmuramoyl-L-alanyl-D-glutamyl-6-carboxy-L-lysyl-D-alanyl-D-alanine + di-trans,poly-cis-Undecaprenyl phosphate <=> UMP + Undecaprenyl-diphospho-N-acetylmuramoyl-L-alanyl-D-glutamyl-meso-2,6-diaminopimeloyl-D-alanyl-D-alanine (R05630, EC 2.7.8.13). Catalysed by phospho-N-acetylmuramoyl-pentapeptide-transferase: mraY (M0220_14860).
- Undecaprenyl-diphospho-N-acetylmuramoyl-L-alanyl-D-glutamyl-meso-2,6-diaminopimeloyl-D-alanyl-D-alanine <=> Undecaprenyl-diphospho-N-acetylmuramoyl-(N-acetylglucosamine)-L-alanyl-D-glutamyl-meso-2,6-diaminopimeloyl-D-alanyl-D-alanine. Undecaprenyl-diphospho-N-acetylmuramoyl-L-alanyl-D-glutamyl-meso-2,6-diaminopimeloyl-D-alanyl-D-alanine + UDP-N-acetyl-alpha-D-glucosamine <=> Undecaprenyl-diphospho-N-acetylmuramoyl-(N-acetylglucosamine)-L-alanyl-D-glutamyl-meso-2,6-diaminopimeloyl-D-alanyl-D-alanine + UDP (R05032, EC 2.4.1.227). Catalysed by UDP-N-acetylglucosamine--N-acetylmuramyl-(pentapeptide) pyrophosphoryl-undecaprenol N-acetylglucosamine transferase: murG (M0220_14875).
- UDP-glucose <=> D-Glucose 1-phosphate. UDP-glucose + H2O <=> UMP + D-Glucose 1-phosphate (R00287, EC 3.6.1.9). Catalysed by nucleoside triphosphate diphosphatase: mazG.
- Sucrose <=> D-Glucose + D-Fructose. Sucrose + H2O <=> D-Fructose + D-Glucose (R00801, EC 3.2.1.20). Catalysed by alpha-glucosidase: M0220_00960, M0220_00990.
- 2,5-Dioxopentanoate <=> 2-Oxoglutarate. 2,5-Dioxopentanoate + NAD+ + H2O <=> 2-Oxoglutarate + NADH + H+ (R11768, EC 1.2.1.-). Catalysed by alpha-ketoglutaric semialdehyde dehydrogenase: M0220_03610.
- Adenosyl cobyrinate hexaamide <=> Adenosyl cobinamide. Adenosyl cobyrinate hexaamide + (R)-1-Aminopropan-2-ol <=> Adenosyl cobinamide + H2O (R05226, EC 3.5.1.90). Catalysed by adenosylcobinamide hydrolase: M0220_00840.
- Toluate <=> cis-1,2-Dihydroxy-4-methylcyclohexa-3,5-diene-1-carboxylate. Toluate + Oxygen + NADPH + H+ <=> cis-1,2-Dihydroxy-4-methylcyclohexa-3,5-diene-1-carboxylate + NADP+ (R05291, EC 1.14.12.-). Catalysed by benzoate/toluate 1,2-dioxygenase subunit beta: benB.
- Phenylacetyl-CoA <=> Phenylacetic acid. Phenylacetyl-CoA + H2O <=> Phenylacetic acid + CoA (R09840, EC 3.1.2.-). Catalysed by acyl-CoA thioesterase: paaI (M0220_09670).
- 3-Hydroxyanthranilate <=> Cinnavalininate. 2 3-Hydroxyanthranilate + 4 Oxygen <=> Cinnavalininate + 2 Superoxide + 2 Hydrogen peroxide + 2 H+ (R02670, EC 1.11.1.21). Catalysed by catalase-peroxidase: katG.
- Nicotinate D-ribonucleotide <=> Deamino-NAD+. Deamino-NAD+ + H2O <=> AMP + Nicotinate D-ribonucleotide (R03004, EC 3.6.1.22, 3.6.1.9). Catalysed by NAD+ diphosphatase: nudC (M0220_16730); nucleoside triphosphate diphosphatase: mazG.
- Nicotinate D-ribonucleotide <=> Nicotinate D-ribonucleoside. Nicotinate D-ribonucleotide + H2O <=> Nicotinate D-ribonucleoside + Orthophosphate (R03346, EC 3.1.3.5). Catalysed by 5'/3'-nucleotidase: surE.
- Nicotinate D-ribonucleoside <=> Nicotinate. Nicotinate D-ribonucleoside + Orthophosphate <=> Nicotinate + alpha-D-Ribose 1-phosphate + H+ (R02295, EC 2.4.2.1). Catalysed by purine-nucleoside phosphorylase: deoD.
- NAD+ <=> NADP+. NADPH + NAD+ <=> NADP+ + NADH (R00112, EC 1.6.1.1). Catalysed by NAD(P) transhydrogenase: sthA (M0220_00380).
- NAD+ <=> NADP+. NADPH + NAD+ + H+ <=> NADP+ + NADH + H+ (R13176, EC 7.1.1.1). Catalysed by proton-translocating NAD(P)+ transhydrogenase subunit beta: M0220_01540.
- dGDP <=> dGTP. dGTP + Pyruvate <=> dGDP + Phosphoenolpyruvate (R01858, EC 2.7.1.40). Catalysed by pyruvate kinase: pyk.
- dGDP <=> dGMP. ATP + dGMP <=> ADP + dGDP (R02090, EC 2.7.4.8). Catalysed by guanylate kinase: gmk.
- dCDP <=> dCMP. ATP + dCMP <=> ADP + dCDP (R01665, EC 2.7.4.25). Catalysed by CMP/dCMP kinase: cmk.
- L-Alanine <=> Pyruvate. L-Alanine + NAD+ + H2O <=> Pyruvate + Ammonia + NADH + H+ (R00396, EC 1.4.1.1). Catalysed by alanine dehydrogenase: ald (M0220_10515).
- L-Alanine <=> D-Alanine (R00401, EC 5.1.1.1). Catalysed by alanine racemase: alr (M0220_11610).
- (1R,6S)-1,6-Dihydroxycyclohexa-2,4-diene-1-carboxylate <=> Benzoate. Benzoate + NADPH + H+ + Oxygen <=> (1R,6S)-1,6-Dihydroxycyclohexa-2,4-diene-1-carboxylate + NADP+ (R05622, EC 1.14.12.10). Catalysed by benzoate/toluate 1,2-dioxygenase subunit beta: benB.
- Formate <=> CO2. Formate + NAD+ <=> H+ + CO2 + NADH (R00519, EC 1.17.1.9). Catalysed by formate dehydrogenase iron-sulfur subunit: fdh3B (M0220_08595); formate dehydrogenase beta subunit: M0220_01940.
- 4-Guanidinobutanoate <=> 4-Aminobutanoate. 4-Guanidinobutanoate + H2O <=> 4-Aminobutanoate + Urea (R01990, EC 3.5.3.7). Catalysed by guanidinobutyrase: speB (M0220_08760).
- L-Arginine <=> D-Arginine (R00567, EC 5.1.1.10). Catalysed by amino-acid racemase: alr.
- Indole <=> L-Tryptophan. L-Serine + Indole <=> L-Tryptophan + H2O (R00674, EC 4.2.1.20). Catalysed by tryptophan synthase alpha chain: trpA; tryptophan synthase beta chain: trpB.
- Pyridoxal phosphate <=> Pyridoxamine phosphate. Pyridoxamine phosphate + H2O + Oxygen <=> Pyridoxal phosphate + Ammonia + Hydrogen peroxide (R00277, EC 1.4.3.5). Catalysed by pyridoxamine 5'-phosphate oxidase: pdxH.
- Thiamine <=> 5-(2-Hydroxyethyl)-4-methylthiazole + 4-Amino-5-hydroxymethyl-2-methylpyrimidine. Thiamine + H2O <=> 4-Amino-5-hydroxymethyl-2-methylpyrimidine + 5-(2-Hydroxyethyl)-4-methylthiazole + H+ (R02133, EC 3.5.99.2). Catalysed by thiaminase (transcriptional activator TenA): tenA (M0220_03210).
- 4-Amino-5-aminomethyl-2-methylpyrimidine <=> 4-Amino-5-hydroxymethyl-2-methylpyrimidine. 4-Amino-5-aminomethyl-2-methylpyrimidine + H2O <=> 4-Amino-5-hydroxymethyl-2-methylpyrimidine + Ammonia (R09993, EC 3.5.99.2). Catalysed by thiaminase (transcriptional activator TenA): tenA.
- Thymine <=> Thymidine. Thymidine + Orthophosphate <=> Thymine + 2-Deoxy-D-ribose 1-phosphate (R01570, EC 2.4.2.4). Catalysed by thymidine phosphorylase: deoA (M0220_03300).
- dTTP <=> dTMP. dTTP + H2O <=> dTMP + Diphosphate (R11323, EC 3.6.1.9). Catalysed by nucleoside triphosphate diphosphatase: mazG.
- dTMP <=> Thymine. dTMP + H2O <=> Thymine + 2-Deoxy-D-ribose 1-phosphate (R12956, EC 3.2.2.10). Catalysed by pyrimidine/purine-5'-nucleotide nucleosidase: ppnN.
- Thymidine <=> dTMP. dTMP + H2O <=> Thymidine + Orthophosphate (R01569, EC 3.1.3.5). Catalysed by 5'/3'-nucleotidase: surE.
- 7,8-Diaminononanoate <=> 8-Amino-7-(carboxyamino)nonanoate. 7,8-Diaminononanoate + CO2 <=> 8-Amino-7-(carboxyamino)nonanoate (R12933, EC 6.3.3.3). Catalysed by dethiobiotin synthetase: bioD.
- 3-Hydroxypimeloyl-CoA <=> 3-Oxopimeloyl-CoA. 3-Hydroxypimeloyl-CoA + NAD+ <=> 3-Oxopimeloyl-CoA + NADH + H+ (R05305, EC 1.1.1.35). Catalysed by 3-hydroxyacyl-CoA dehydrogenase / enoyl-CoA hydratase / 3-hydroxybutyryl-CoA epimerase / enoyl-CoA isomerase: fadB.
- Biotin <=> Biotinyl-5'-AMP. ATP + Biotin <=> Diphosphate + Biotinyl-5'-AMP (R01074, EC 6.3.4.15). Catalysed by BirA family transcriptional regulator, biotin operon repressor / biotin---[acetyl-CoA-carboxylase] ligase: M0220_06850.
- Biotinyl-5'-AMP <=> Holo-[carboxylase]. Biotinyl-5'-AMP + Apo-[carboxylase] <=> AMP + Holo-[carboxylase] (R05145, EC 6.3.4.15). Catalysed by BirA family transcriptional regulator, biotin operon repressor / biotin---[acetyl-CoA-carboxylase] ligase: M0220_06850.
- Urea-1-carboxylate <=> CO2. Urea-1-carboxylate + H2O <=> 2 CO2 + 2 Ammonia (R00005, EC 3.5.1.54). Catalysed by allophanate hydrolase: atzF (M0220_14390).
- Urea <=> HCO3-. Urea + 2 H2O <=> HCO3- + 2 Ammonia (R13420, EC 3.5.1.5). Catalysed by urease subunit alpha: ureC (M0220_09285).
- HCO3- <=> CO2. HCO3- + H+ <=> CO2 + H2O (R10092, EC 4.2.1.1). Catalysed by carbonic anhydrase: can (M0220_16410).
- Maltose <=> D-Glucose. Maltose + H2O <=> 2 D-Glucose (R00028, EC 3.2.1.20). Catalysed by alpha-glucosidase: M0220_00960, M0220_00990.
- O-Acetyl-L-serine <=> S-Sulfo-L-cysteine. O-Acetyl-L-serine + Thiosulfate <=> S-Sulfo-L-cysteine + Acetate (R03132, EC 2.5.1.144). Catalysed by S-sulfo-L-cysteine synthase (O-acetyl-L-serine-dependent): cysM (M0220_15250).
- (S)-3-Sulfolactate <=> 3-Sulfopyruvate. (S)-3-Sulfolactate + NAD+ <=> 3-Sulfopyruvate + NADH + H+ (R05693, EC 1.1.1.310). Catalysed by (S)-sulfolactate dehydrogenase: M0220_01600.
- Ectoine <=> 5-Hydroxyectoine. Ectoine + 2-Oxoglutarate + Oxygen <=> 5-Hydroxyectoine + Succinate + CO2 (R08050, EC 1.14.11.55). Catalysed by ectoine hydroxylase: thpD (M0220_05130).
- Reduced FMN <=> Dimethylbenzimidazole. Reduced FMN + Oxygen <=> Dimethylbenzimidazole + D-Erythrose 4-phosphate + H2O (R09083, EC 1.13.11.79). Catalysed by 5,6-dimethylbenzimidazole synthase: bluB (M0220_12250).
- S-Formylglutathione <=> Formate. S-Formylglutathione + H2O <=> Formate + Glutathione (R00527, EC 3.1.2.12). Catalysed by S-formylglutathione hydrolase: fghA (M0220_11740).
- Molybdoenzyme molybdenum cofactor <=> Guanylyl molybdenum cofactor. Molybdoenzyme molybdenum cofactor + GTP <=> Guanylyl molybdenum cofactor + Diphosphate (R11581, EC 2.7.7.77). Catalysed by molybdenum cofactor guanylyltransferase: mobA (M0220_08555).
- 5-Oxoproline <=> L-Glutamate. ATP + 5-Oxoproline + 2 H2O <=> ADP + Orthophosphate + L-Glutamate (R00251, EC 3.5.2.9). Catalysed by 5-oxoprolinase (ATP-hydrolysing) subunit B: pxpB (M0220_10255).
- D-Tagatose 6-phosphate <=> D-Tagatose 1,6-bisphosphate. D-Tagatose 6-phosphate + ATP <=> D-Tagatose 1,6-bisphosphate + ADP (R03236, EC 2.7.1.11). Catalysed by ATP-dependent phosphofructokinase / diphosphate-dependent phosphofructokinase: M0220_15870.
- Putrescine <=> N-Acetylputrescine. Acetyl-CoA + Putrescine <=> CoA + N-Acetylputrescine (R01154, EC 2.3.1.57). Catalysed by diamine N-acetyltransferase: speG (M0220_03630).
- 3,4-Dihydroxymandelaldehyde <=> 3,4-Dihydroxyphenylethyleneglycol. 3,4-Dihydroxyphenylethyleneglycol + NAD+ <=> 3,4-Dihydroxymandelaldehyde + NADH + H+ (R04880, EC 1.1.1.1). Catalysed by alcohol dehydrogenase, propanol-preferring: adhP.
- L-Glutamate 5-semialdehyde <=> L-Glutamate. L-Glutamate 5-semialdehyde + NAD+ + H2O <=> L-Glutamate + NADH + H+ (R00245, EC 1.2.1.88). Catalysed by RHH-type transcriptional regulator, proline utilization regulon repressor / proline dehydrogenase / delta 1-pyrroline-5-carboxylate dehydrogenase: putA.
- 3'-Phosphoadenylyl sulfate <=> Adenylyl sulfate. 3'-Phosphoadenylyl sulfate + H2O <=> Adenylyl sulfate + Orthophosphate (R00508, EC 3.1.3.7). Catalysed by 3'(2'), 5'-bisphosphate nucleotidase: cysQ (M0220_13600).
- sn-Glycerol 3-phosphate <=> Glycerol. ATP + Glycerol <=> ADP + sn-Glycerol 3-phosphate (R00847, EC 2.7.1.30). Catalysed by glycerol kinase: glpK (M0220_15600).
- sn-Glycerol 3-phosphate <=> 1-Acyl-sn-glycerol 3-phosphate. Acyl phosphate + sn-Glycerol 3-phosphate <=> 1-Acyl-sn-glycerol 3-phosphate + Orthophosphate (R12241, EC 2.3.1.275). Catalysed by acyl phosphate:glycerol-3-phosphate acyltransferase: plsY (M0220_11685).
- Ethanolamine <=> Acetaldehyde. Ethanolamine <=> Acetaldehyde + Ammonia (R00749, EC 4.3.1.7). Catalysed by ethanolamine ammonia-lyase small subunit: eutC (M0220_04685).
- CDP-diacylglycerol <=> Phosphatidylglycerophosphate. CDP-diacylglycerol + sn-Glycerol 3-phosphate <=> CMP + Phosphatidylglycerophosphate (R01801, EC 2.7.8.5). Catalysed by CDP-diacylglycerol---glycerol-3-phosphate 3-phosphatidyltransferase: pgsA (M0220_01785).
- Phosphatidylglycerophosphate <=> Phosphatidylglycerol. Phosphatidylglycerophosphate + H2O <=> Phosphatidylglycerol + Orthophosphate (R02029, EC 3.1.3.27). Catalysed by phosphatidylglycerophosphatase A: M0220_12045.
- Cardiolipin <=> Phosphatidylglycerol. 2 Phosphatidylglycerol <=> Cardiolipin + Glycerol (R07390, EC 2.7.8.-). Catalysed by cardiolipin synthase A/B: cls (M0220_16275).
- D-Glucose 6-phosphate <=> D-Glucose. ATP + D-Glucose <=> ADP + D-Glucose 6-phosphate (R00299, EC 2.7.1.2). Catalysed by glucokinase: glk.
- D-Glucose 6-phosphate <=> D-Fructose 6-phosphate (R00771, EC 5.3.1.9). Catalysed by glucose-6-phosphate isomerase: pgi.
- Glutathione <=> Cys-Gly. Glutathione + H2O <=> Cys-Gly + L-Glutamate (R00494, EC 3.4.19.13). Catalysed by gamma-glutamyltranspeptidase / glutathione hydrolase: M0220_03500, ggt (M0220_17220).
- Cys-Gly <=> Glycine + L-Cysteine. Cys-Gly + H2O <=> L-Cysteine + Glycine (R00899, EC 3.4.11.2). Catalysed by aminopeptidase N: pepN (M0220_14540).
- Glutathione <=> (5-L-Glutamyl)-L-amino acid. Glutathione + L-Amino acid <=> Cys-Gly + (5-L-Glutamyl)-L-amino acid (R01262, EC 2.3.2.2). Catalysed by gamma-glutamyltranspeptidase / glutathione hydrolase: M0220_03500, ggt.
- R-S-Glutathione <=> R-S-Cysteinylglycine. R-S-Glutathione + H2O <=> R-S-Cysteinylglycine + L-Glutamate (R03916, EC 2.3.2.2). Catalysed by gamma-glutamyltranspeptidase / glutathione hydrolase: M0220_03500, ggt.
- R-S-Cysteinylglycine <=> S-Substituted L-cysteine. R-S-Cysteinylglycine + H2O <=> S-Substituted L-cysteine + Glycine (R04951, EC 3.4.11.2). Catalysed by aminopeptidase N: pepN.
- Glutathione disulfide <=> Glutathione. 2 Glutathione + NADP+ <=> Glutathione disulfide + NADPH + H+ (R00115, EC 1.8.1.7). Catalysed by glutathione reductase (NADPH): gorA (M0220_16415).
- Glutathione disulfide <=> Glutathione. Hydrogen peroxide + 2 Glutathione <=> Glutathione disulfide + 2 H2O (R00274, EC 1.11.1.9). Catalysed by glutathione peroxidase: M0220_12200.
- Tetrathionate <=> Thiosulfate. Tetrathionate + 2 e- <=> 2 Thiosulfate (R10150). Catalysed by tetrathionate reductase subunit C: nrfD (M0220_12575).
- (2S)-2,3-Dihydroxypropane-1-sulfonate <=> 2-Oxo-3-hydroxypropane-1-sulfonate. (2S)-2,3-Dihydroxypropane-1-sulfonate + NADP+ <=> 2-Oxo-3-hydroxypropane-1-sulfonate + NADPH + H+ (R13574, EC 1.1.1.-). Catalysed by (S)-2,3-Dihydroxypropane-1-sulfonate 2-dehydrogenase: M0220_01560.
- (R)-2,3-Dihydroxypropane-1-sulfonate <=> (2R)-3-Sulfolactate. (R)-2,3-Dihydroxypropane-1-sulfonate + 2 NAD+ + H2O <=> (2R)-3-Sulfolactate + 2 NADH + 2 H+ (R09545, EC 1.1.1.308). Catalysed by sulfopropanediol 3-dehydrogenase: hisD (M0220_01565).
- ITP <=> IMP. ITP + H2O <=> IMP + Diphosphate (R00720, EC 3.6.1.66). Catalysed by XTP/dITP diphosphohydrolase: rdgB; nucleoside triphosphate diphosphatase: mazG.
- ITP <=> IDP. ATP + IDP <=> ADP + ITP (R00722, EC 2.7.4.6). Catalysed by nucleoside-diphosphate kinase: ndk.
- Ethanol <=> Acetaldehyde. Ethanol + NADP+ <=> Acetaldehyde + NADPH + H+ (R00746, EC 1.1.1.2). Catalysed by alcohol dehydrogenase (NADP+): M0220_12420.
- Ethanol <=> Acetaldehyde. Ethanol + NAD+ <=> Acetaldehyde + NADH + H+ (R00754, EC 1.1.1.1). Catalysed by alcohol dehydrogenase, propanol-preferring: adhP.
- ADP-ribose <=> D-Ribose 5-phosphate. ADP-ribose + H2O <=> AMP + D-Ribose 5-phosphate (R01054, EC 3.6.1.-). Catalysed by ADP compounds hydrolase: nudE (M0220_13205).
- Acyl-[acyl-carrier protein] <=> trans-2,3-Dehydroacyl-[acyl-carrier protein]. Acyl-[acyl-carrier protein] + NADP+ <=> trans-2,3-Dehydroacyl-[acyl-carrier protein] + NADPH + H+ (R01404, EC 1.3.1.10). Catalysed by enoyl-[acyl-carrier protein] reductase I: fabI.
- Cob(I)alamin <=> Cobamide coenzyme. ATP + Cob(I)alamin <=> Triphosphate + Cobamide coenzyme (R01492, EC 2.5.1.17). Catalysed by cob(I)alamin adenosyltransferase: cobO.
- Deoxycytidine <=> dCMP. dCMP + H2O <=> Deoxycytidine + Orthophosphate (R01664, EC 3.1.3.5). Catalysed by 5'/3'-nucleotidase: surE.
- Pyridoxal <=> Pyridoxamine. Pyridoxamine + H2O + Oxygen <=> Pyridoxal + Ammonia + Hydrogen peroxide (R01710, EC 1.4.3.5). Catalysed by pyridoxamine 5'-phosphate oxidase: pdxH.
- Pyridoxal <=> Pyridoxine. Pyridoxine + Oxygen <=> Pyridoxal + Hydrogen peroxide (R01711, EC 1.4.3.5). Catalysed by pyridoxamine 5'-phosphate oxidase: pdxH.
- (R)-S-Lactoylglutathione <=> (R)-Lactate. (R)-S-Lactoylglutathione + H2O <=> Glutathione + (R)-Lactate (R01736, EC 3.1.2.6). Catalysed by hydroxyacylglutathione hydrolase: gloB (M0220_16750).
- Nicotinamide-beta-riboside <=> Nicotinamide. Nicotinamide-beta-riboside + Orthophosphate <=> Nicotinamide + alpha-D-Ribose 1-phosphate (R02294, EC 2.4.2.1). Catalysed by purine-nucleoside phosphorylase: deoD.
- Nicotinamide-beta-riboside <=> Nicotinamide D-ribonucleotide. Nicotinamide D-ribonucleotide + H2O <=> Nicotinamide-beta-riboside + Orthophosphate (R02323, EC 3.1.3.5). Catalysed by 5'/3'-nucleotidase: surE.
- Nicotinamide D-ribonucleotide <=> NAD+. NAD+ + H2O <=> AMP + Nicotinamide D-ribonucleotide (R00103, EC 3.6.1.22, 3.6.1.9). Catalysed by NAD+ diphosphatase: nudC; nucleoside triphosphate diphosphatase: mazG.
- Nicotinamide D-ribonucleotide <=> NAD+. ATP + Nicotinamide D-ribonucleotide <=> Diphosphate + NAD+ (R00137, EC 2.7.7.1, 2.7.7.18). Catalysed by nicotinate-nucleotide adenylyltransferase: nadD; bifunctional NMN adenylyltransferase/nudix hydrolase: M0220_16285.
- Deoxycytidine <=> Deoxyuridine. Deoxycytidine + H2O <=> Deoxyuridine + Ammonia (R02485, EC 3.5.4.5). Catalysed by cytidine deaminase: cdd.
- Deoxyuridine <=> dUMP. dUMP + H2O <=> Deoxyuridine + Orthophosphate (R02102, EC 3.1.3.5). Catalysed by 5'/3'-nucleotidase: surE.
- Deoxyuridine <=> Uracil. Deoxyuridine + Orthophosphate <=> Uracil + 2-Deoxy-D-ribose 1-phosphate (R02484, EC 2.4.2.4, 2.4.2.1). Catalysed by thymidine phosphorylase: deoA; purine-nucleoside phosphorylase: deoD.
- (R)-S-Lactoylglutathione <=> Methylglyoxal. (R)-S-Lactoylglutathione <=> Glutathione + Methylglyoxal (R02530, EC 4.4.1.5). Catalysed by lactoylglutathione lyase: gloA (M0220_06585), gloA (M0220_10705).
- beta-D-Fructose 6-phosphate <=> alpha-D-Glucose 6-phosphate. alpha-D-Glucose 6-phosphate <=> beta-D-Fructose 6-phosphate (R02740, EC 5.3.1.9). Catalysed by glucose-6-phosphate isomerase: pgi.
- 2-Deoxy-D-ribose 5-phosphate <=> D-Glyceraldehyde 3-phosphate. 2-Deoxy-D-ribose 5-phosphate <=> D-Glyceraldehyde 3-phosphate + Acetaldehyde (R01066, EC 4.1.2.4). Catalysed by deoxyribose-phosphate aldolase: deoC (M0220_03295).
- 3-Oxoacyl-[acyl-carrier protein] <=> (3R)-3-Hydroxyacyl-[acyl-carrier protein]. (3R)-3-Hydroxyacyl-[acyl-carrier protein] + NADP+ <=> 3-Oxoacyl-[acyl-carrier protein] + NADPH + H+ (R02767, EC 1.1.1.100). Catalysed by 3-oxoacyl-[acyl-carrier protein] reductase: fabG.
- (3R)-3-Hydroxyacyl-[acyl-carrier protein] <=> trans-2,3-Dehydroacyl-[acyl-carrier protein]. (3R)-3-Hydroxyacyl-[acyl-carrier protein] <=> trans-2,3-Dehydroacyl-[acyl-carrier protein] + H2O (R10208, EC 4.2.1.59). Catalysed by 3-hydroxyacyl-[acyl-carrier protein] dehydratase / trans-2-decenoyl-[acyl-carrier protein] isomerase: fabA; 3-hydroxyacyl-[acyl-carrier-protein] dehydratase: fabZ.
- UDP-N-acetylmuramoyl-L-alanine <=> UDP-N-acetylmuramoyl-L-alanyl-D-glutamate. ATP + UDP-N-acetylmuramoyl-L-alanine + D-Glutamate <=> ADP + Orthophosphate + UDP-N-acetylmuramoyl-L-alanyl-D-glutamate (R02783, EC 6.3.2.9). Catalysed by UDP-N-acetylmuramoylalanine--D-glutamate ligase: murD (M0220_14865).
- UDPMurNAc(oyl-L-Ala-D-gamma-Glu-L-Lys-D-Ala-D-Ala) <=> MurAc(oyl-L-Ala-D-gamma-Glu-L-Lys-D-Ala-D-Ala)-diphospho-undecaprenol. UDPMurNAc(oyl-L-Ala-D-gamma-Glu-L-Lys-D-Ala-D-Ala) + di-trans,poly-cis-Undecaprenyl phosphate <=> UMP + MurAc(oyl-L-Ala-D-gamma-Glu-L-Lys-D-Ala-D-Ala)-diphospho-undecaprenol (R05629, EC 2.7.8.13). Catalysed by phospho-N-acetylmuramoyl-pentapeptide-transferase: mraY.
- MurAc(oyl-L-Ala-D-gamma-Glu-L-Lys-D-Ala-D-Ala)-diphospho-undecaprenol <=> Undecaprenyl-diphospho-N-acetylmuramoyl-(N-acetylglucosamine)-L-alanyl-gamma-D-glutamyl-L-lysyl-D-alanyl-D-alanine. MurAc(oyl-L-Ala-D-gamma-Glu-L-Lys-D-Ala-D-Ala)-diphospho-undecaprenol + UDP-N-acetyl-alpha-D-glucosamine <=> Undecaprenyl-diphospho-N-acetylmuramoyl-(N-acetylglucosamine)-L-alanyl-gamma-D-glutamyl-L-lysyl-D-alanyl-D-alanine + UDP (R05662, EC 2.4.1.227). Catalysed by UDP-N-acetylglucosamine--N-acetylmuramyl-(pentapeptide) pyrophosphoryl-undecaprenol N-acetylglucosamine transferase: murG.
- XTP <=> Xanthosine 5'-phosphate. XTP + H2O <=> Xanthosine 5'-phosphate + Diphosphate (R02720, EC 3.6.1.66). Catalysed by XTP/dITP diphosphohydrolase: rdgB.
- UDP-N-acetylmuramoyl-L-alanine <=> UDP-N-acetylmuramate. ATP + UDP-N-acetylmuramate + L-Alanine <=> ADP + Orthophosphate + UDP-N-acetylmuramoyl-L-alanine (R03193, EC 6.3.2.8). Catalysed by UDP-N-acetylmuramate--alanine ligase: murC (M0220_14880).
- 3'-AMP <=> Adenosine. 3'-AMP + H2O <=> Adenosine + Orthophosphate (R01562, EC 3.1.3.6). Catalysed by 5'/3'-nucleotidase: surE.
- 3'-UMP <=> Uridine. 3'-UMP + H2O <=> Uridine + Orthophosphate (R01877, EC 3.1.3.6). Catalysed by 5'/3'-nucleotidase: surE.
- Carbamate <=> Carbamoyl phosphate. ATP + Carbamate <=> ADP + Carbamoyl phosphate (R01395, EC 2.7.2.2, 6.3.5.5). Catalysed by carbamate kinase: M0220_03225; carbamoyl-phosphate synthase large subunit: carB; carbamoyl-phosphate synthase small subunit: carA.
- Hydrogen selenide <=> Selenophosphoric acid. ATP + Hydrogen selenide + H2O <=> AMP + Selenophosphoric acid + Orthophosphate (R03595, EC 2.7.9.3). Catalysed by selenide, water dikinase: selD (M0220_05295).
- Phylloquinone <=> Phylloquinol. Phylloquinone + NADH + H+ <=> Phylloquinol + NAD+ (R03816, EC 1.6.5.2). Catalysed by NAD(P)H dehydrogenase (quinone): wrbA.
- Glutaminyl-tRNA <=> L-Glutamyl-tRNA(Gln). Glutaminyl-tRNA + L-Glutamate + Orthophosphate + ADP <=> L-Glutamyl-tRNA(Gln) + L-Glutamine + ATP + H2O (R03905, EC 6.3.5.7). Catalysed by aspartyl-tRNA(Asn)/glutamyl-tRNA(Gln) amidotransferase subunit A: gatA (M0220_14600); aspartyl-tRNA(Asn)/glutamyl-tRNA(Gln) amidotransferase subunit B: gatB (M0220_14595); aspartyl-tRNA(Asn)/glutamyl-tRNA(Gln) amidotransferase subunit C: gatC (M0220_14605).
- 3'-CMP <=> Cytidine. 3'-CMP + H2O <=> Cytidine + Orthophosphate (R02370, EC 3.1.3.6). Catalysed by 5'/3'-nucleotidase: surE.
- 3-Hydroxyisovaleryl-CoA <=> 3-Methylcrotonyl-CoA. 3-Hydroxyisovaleryl-CoA <=> 3-Methylcrotonyl-CoA + H2O (R04137, EC 4.2.1.17). Catalysed by enoyl-CoA hydratase: M0220_09685; 3-hydroxyacyl-CoA dehydrogenase / enoyl-CoA hydratase / 3-hydroxybutyryl-CoA epimerase / enoyl-CoA isomerase: fadB.
- (2S,3S)-3-Hydroxy-2-methylbutanoyl-CoA <=> 2-Methylacetoacetyl-CoA. (2S,3S)-3-Hydroxy-2-methylbutanoyl-CoA + NAD+ <=> 2-Methylacetoacetyl-CoA + NADH + H+ (R04203, EC 1.1.1.35). Catalysed by 3-hydroxyacyl-CoA dehydrogenase / enoyl-CoA hydratase / 3-hydroxybutyryl-CoA epimerase / enoyl-CoA isomerase: fadB.
- (2S,3S)-3-Hydroxy-2-methylbutanoyl-CoA <=> 2-Methylbut-2-enoyl-CoA. (2S,3S)-3-Hydroxy-2-methylbutanoyl-CoA <=> 2-Methylbut-2-enoyl-CoA + H2O (R04204, EC 4.2.1.17). Catalysed by enoyl-CoA hydratase: M0220_09685; 3-hydroxyacyl-CoA dehydrogenase / enoyl-CoA hydratase / 3-hydroxybutyryl-CoA epimerase / enoyl-CoA isomerase: fadB.
- Selenohomocysteine <=> L-Selenomethionine. Selenohomocysteine + 5-Methyltetrahydropteroyltri-L-glutamate <=> L-Selenomethionine + Tetrahydropteroyltri-L-glutamate (R09365, EC 2.1.1.13, 2.1.1.14). Catalysed by 5-methyltetrahydrofolate--homocysteine methyltransferase: metH; 5-methyltetrahydropteroyltriglutamate--homocysteine methyltransferase: metE.
- L-Selenomethionine <=> Selenomethionyl-tRNA(Met). ATP + L-Selenomethionine + tRNA(Met) <=> AMP + Diphosphate + Selenomethionyl-tRNA(Met) (R04773, EC 6.1.1.10). Catalysed by methionyl-tRNA synthetase: metG (M0220_15965).
- Guanosine 3'-phosphate <=> Guanosine. Guanosine 3'-phosphate + H2O <=> Guanosine + Orthophosphate (R02148, EC 3.1.3.6). Catalysed by 5'/3'-nucleotidase: surE.
- trans-3-Chloroallyl aldehyde <=> trans-3-Chloro-2-propene-1-ol. trans-3-Chloro-2-propene-1-ol + NAD+ <=> trans-3-Chloroallyl aldehyde + NADH + H+ (R05233, EC 1.1.1.1). Catalysed by alcohol dehydrogenase, propanol-preferring: adhP.
- cis-3-Chloroallyl aldehyde <=> cis-3-Chloro-2-propene-1-ol. cis-3-Chloro-2-propene-1-ol + NAD+ <=> cis-3-Chloroallyl aldehyde + NADH + H+ (R05234, EC 1.1.1.1). Catalysed by alcohol dehydrogenase, propanol-preferring: adhP.
- Chloroacetic acid <=> Glycolate. Chloroacetic acid + H2O <=> Glycolate + Hydrochloric acid (R05287, EC 3.8.1.2). Catalysed by 2-haloacid dehalogenase: M0220_11420.
- 2-Fluorobenzoate <=> 2-Fluorocyclohexadiene-cis,cis-1,2-diol-1-carboxylate. 2-Fluorobenzoate + NADH + H+ + Oxygen <=> 2-Fluorocyclohexadiene-cis,cis-1,2-diol-1-carboxylate + NAD+ (R08100, EC 1.14.12.10). Catalysed by benzoate/toluate 1,2-dioxygenase subunit beta: benB.
- 3-Fluorobenzoate <=> 5-Fluorocyclohexadiene-cis,cis-1,2-diol-1-carboxylate. 3-Fluorobenzoate + NADH + H+ + Oxygen <=> 5-Fluorocyclohexadiene-cis,cis-1,2-diol-1-carboxylate + NAD+ (R08109, EC 1.14.12.10). Catalysed by benzoate/toluate 1,2-dioxygenase subunit beta: benB.
- 4-Fluorocatechol <=> 3-Fluoro-cis,cis-muconate. 4-Fluorocatechol + Oxygen <=> 3-Fluoro-cis,cis-muconate (R08115, EC 1.13.11.1). Catalysed by catechol 1,2-dioxygenase: catA.
- 4-Fluorobenzoate <=> 4-Fluorocyclohexadiene-cis,cis-1,2-diol-1-carboxylate. 4-Fluorobenzoate + NADH + H+ + Oxygen <=> 4-Fluorocyclohexadiene-cis,cis-1,2-diol-1-carboxylate + NAD+ (R08110, EC 1.14.12.10). Catalysed by benzoate/toluate 1,2-dioxygenase subunit beta: benB.
- (S)-2-Aminobutanoate <=> gamma-L-Glutamyl-L-2-aminobutyrate. ATP + L-Glutamate + (S)-2-Aminobutanoate <=> ADP + Orthophosphate + gamma-L-Glutamyl-L-2-aminobutyrate (R10993, EC 6.3.2.2). Catalysed by glutamate---cysteine ligase: gshA.
- gamma-L-Glutamyl-L-2-aminobutyrate <=> Ophthalmate. ATP + gamma-L-Glutamyl-L-2-aminobutyrate + Glycine <=> ADP + Orthophosphate + Ophthalmate (R10994, EC 6.3.2.3). Catalysed by glutathione synthase: gshB.
- Acyl-[acyl-carrier protein] <=> Acyl phosphate. Acyl-[acyl-carrier protein] + Orthophosphate <=> Acyl phosphate + Acyl-carrier protein (R12240, EC 2.3.1.274). Catalysed by phosphate acyltransferase: plsX (M0220_15025).
- Acyl-[acyl-carrier protein] + Malonyl-[acyl-carrier protein] <=> 3-Oxoacyl-[acyl-carrier protein] + CO2 + Acyl-carrier protein (R02768, EC 2.3.1.179, 2.3.1.41). Catalysed by 3-oxoacyl-[acyl-carrier-protein] synthase I: fabB; 3-oxoacyl-[acyl-carrier-protein] synthase II: fabF.

[Other genes on the map]
- ccoN (M0220_11090): cytochrome c oxidase cbb3-type subunit I [K00404; EC 7.1.1.9]
- ccoO (M0220_11085): cytochrome c oxidase cbb3-type subunit II [K00405]
- ccoP (M0220_11075): cytochrome c oxidase cbb3-type subunit III [K00406]
- petA (M0220_14780): ubiquinol-cytochrome c reductase iron-sulfur subunit [K00411; EC 7.1.1.8]
- atpB (M0220_07810): F-type H+-transporting ATPase subunit a [K02108]
- M0220_07820: F0F1 ATP synthase subunit B [K02109]
- atpE (M0220_07815): F-type H+-transporting ATPase subunit c [K02110]
- atpA (M0220_07830): F-type H+/Na+-transporting ATPase subunit alpha [K02111; EC 7.1.2.2, 7.2.2.1]
- atpD (M0220_07840): F-type H+/Na+-transporting ATPase subunit beta [K02112; EC 7.1.2.2, 7.2.2.1]
- M0220_07825: F0F1 ATP synthase subunit delta [K02113]
- M0220_07845: F0F1 ATP synthase subunit epsilon [K02114]
- atpG (M0220_07835): F-type H+-transporting ATPase subunit gamma [K02115]
- M0220_17000: cytochrome c oxidase assembly protein [K02258]
- ctaD (M0220_17005): cytochrome c oxidase subunit I [K02274; EC 7.1.1.9]
- coxB (M0220_01140): cytochrome c oxidase subunit II [K02275; EC 7.1.1.9]
- coxB (M0220_17010): cytochrome c oxidase subunit II [K02275; EC 7.1.1.9]
- M0220_16995: cytochrome c oxidase subunit 3 [K02276; EC 7.1.1.9]
- waaF (M0220_07620): lipopolysaccharide heptosyltransferase II [K02843; EC 2.4.99.24]
- M0220_13365: O-antigen ligase family protein [K02847; EC 2.4.99.26]
- mtgA (M0220_11745): peptidoglycan glycosyltransferase [K03814; EC 2.4.99.28]
- M0220_04200: penicillin-binding protein 1A [K05366; EC 2.4.99.28, 3.4.16.4]
- mrdA (M0220_00505): penicillin-binding protein 2 [K05515; EC 3.4.16.4]
- ctaD (M0220_01135): cytochrome c oxidase subunit I+III [K15408; EC 7.1.1.9]

[Modules complete in this genome]
- Valine/isoleucine biosynthesis, pyruvate => valine / 2-oxobutanoate => isoleucine (M00019)
- Serine biosynthesis, glycerate-3P => serine (M00020)
- Shikimate pathway, phosphoenolpyruvate + erythrose-4P => chorismate (M00022)
- Tryptophan biosynthesis, chorismate => tryptophan (M00023)
- Riboflavin biosynthesis, plants and bacteria, GTP => riboflavin/FMN/FAD (M00125)
- Histidine biosynthesis, PRPP => histidine (M00026)
- Ornithine biosynthesis, glutamate => ornithine (M00028)
- De novo purine biosynthesis, PRPP + glutamine => IMP (M00048)
- Adenine ribonucleotide biosynthesis, IMP => ADP,ATP (M00049)
- Guanine ribonucleotide biosynthesis, IMP => GDP,GTP (M00050)
- Cytochrome c oxidase, cbb3-type (M00156)
- Ectoine biosynthesis, aspartate => ectoine (M00033)
- Leucine degradation, leucine => acetoacetate + acetyl-CoA (M00036)
- beta-Oxidation, acyl-CoA synthesis (M00086)
- Polyamine biosynthesis, arginine => agmatine => putrescine => spermidine (M00133)
- CMP-KDO biosynthesis, ribulose-5P => CMP-KDO (M00063)
- ADP-LDmanHep biosynthesis, sedoheptulose-7P => ADP-LDmanHep (M00064)
- Succinate dehydrogenase, prokaryotes (M00149)
- Citrate cycle, first carbon oxidation, oxaloacetate => 2-oxoglutarate (M00010)
- Citrate cycle, second carbon oxidation, 2-oxoglutarate => oxaloacetate (M00011)
- Glycolysis, core module involving three-carbon compounds (M00002)
- Glycolysis (Embden-Meyerhof pathway), glucose => pyruvate (M00001)
- Ubiquinone biosynthesis, prokaryotes, chorismate (+ polyprenyl-PP) => ubiquinol (M00117)
- Glutathione biosynthesis, glutamate => glutathione (M00118)
- Pantothenate biosynthesis, valine/L-aspartate => pantothenate (M00119)
- Pentose phosphate pathway, non-oxidative phase, fructose-6P => ribose-5P (M00007)
- Entner-Doudoroff pathway, glucose-6P => glyceraldehyde-3P + pyruvate (M00008)
- Proline biosynthesis, glutamate => proline (M00015)
- Lysine biosynthesis, succinyl-DAP pathway, aspartate => lysine (M00016)
- Coenzyme A biosynthesis, pantothenate => CoA (M00120)
- Heme biosynthesis, plants and bacteria, glutamate => heme (M00121)
- Cobalamin biosynthesis, cobyrinate a,c-diamide => cobalamin (M00122)
- Biotin biosynthesis, pimeloyl-ACP/CoA => biotin (M00123)
- Pyridoxal phosphate biosynthesis, erythrose-4P => pyridoxal-P (M00124)
- Cytochrome bc1 complex respiratory unit (M00151)
- Cytochrome c oxidase, prokaryotes (M00155)
- UDP-Glc biosynthesis, Glc => UDP-Glc (M00549)
- Glycine cleavage system (M00621)
- Dissimilatory nitrate reduction, nitrate => ammonia (M00530)
- Benzoate degradation, benzoate => catechol / methylbenzoate => methylcatechol (M00551)
- Catechol ortho-cleavage, catechol => 3-oxoadipate (M00568)
- Isoleucine biosynthesis, threonine => 2-oxobutanoate => isoleucine (M00570)
- Pimeloyl-ACP biosynthesis, BioC-BioH pathway, malonyl-ACP => pimeloyl-ACP (M00572)
- F-type ATPase, prokaryotes and chloroplasts (M00157)
- Phosphate acetyltransferase-acetate kinase pathway, acetyl-CoA => acetate (M00579)
- Leucine biosynthesis, 2-oxoisovalerate => 2-oxoisocaproate (M00432)
- Fatty acid biosynthesis, elongation (M00083)
- Pyruvate oxidation, pyruvate => acetyl-CoA (M00307)
- beta-Oxidation (M00087)
- Phosphatidylethanolamine (PE) biosynthesis, PA => PS => PE (M00093)
- dTDP-L-Rha biosynthesis, Glc-1P => dTDP-L-Rha (M00793)
- Lipoic acid biosynthesis, plants and bacteria, octanoyl-ACP => dihydrolipoyl-E2/H (M00881)
- Pyrimidine deoxyribonucleotide biosynthesis, UDP => dTTP (M00938)
- Proline degradation, proline => glutamate (M00970)
- UDP-GlcNAc biosynthesis, prokaryotes, Fru-6P => UDP-GlcNAc (M00909)
- Ectoine degradation, ectoine => aspartate (M00919)
- Thiamine salvage pathway, HMP/HET => TMP (M00899)
- UDP-MurNAc biosynthesis, Fru-6P => UDP-MurNAc (M00995)
- Methylcitrate cycle (M00982)
